One subsystem of filtered-Reactions.tbl (DriesClose/Validation-PaRMMoSaHN), a genome-scale metabolic model of an organism or community that the file does not name: 4 reactions and 7 genes.

1. L-methionine methanethiol-lyase (deaminating;2-oxobutanoate-forming), EC 4.4.1.11
   H2O + L-Methionine → NH3 + MTTL + 2-Oxobutyrate  (cytosol)
   Genes: HFBJIN_01355 or HFBJIN_01360 or HFBJIN_03310 or HFBJIN_03375 or HFBJIN_03410 or HFBJIN_04290 or HFBJIN_18215

2. Selenomethionine methanethiol-lyase (deaminating), EC 4.4.1.11
   H2O + Selenomethionine ⇌ NH3 + 2-Oxobutyrate + Methaneselenol  (cytosol)
   Genes: HFBJIN_01355 or HFBJIN_01360 or HFBJIN_03310 or HFBJIN_03375 or HFBJIN_03410 or HFBJIN_04290 or HFBJIN_18215

3. L-methionine methanethiol-lyase, EC 4.4.1.11
   L-Methionine ⇌ MTTL + 2-Aminobut-2-enoate  (cytosol)
   Genes: HFBJIN_01355 or HFBJIN_01360 or HFBJIN_03310 or HFBJIN_03375 or HFBJIN_03410 or HFBJIN_04290 or HFBJIN_18215

4. 2-Aminobut-2-enoate aminohydrolase (spontaneous), EC 4.4.1.2
   H2O + 2-Aminobut-2-enoate → NH3 + 2-Oxobutyrate  (cytosol)
   Genes: HFBJIN_01355 or HFBJIN_01360 or HFBJIN_03310 or HFBJIN_03375 or HFBJIN_03410 or HFBJIN_04290 or HFBJIN_18215

Subsystem: dimethyl sulfide biosynthesis from methionine